A KEGG organism pathway
Organism: Listeria monocytogenes R479a (serotype 1/2a) (Prokaryotes > Bacteria > Bacilli > Listeria)
Derived from the reference map by orthology, which does not show that the pathway is active here.

## Reaction sequence 1
1) beta-D-Glucose 6-phosphate => D-Glucono-1,5-lactone 6-phosphate. beta-D-Glucose 6-phosphate + NADP+ <=> D-Glucono-1,5-lactone 6-phosphate + NADPH + H+ (R02736, EC 1.1.1.363, 1.1.1.49). Catalysed by glucose-6-phosphate 1-dehydrogenase: zwf (LMR479A_2088). Alternatively: beta-D-Glucose 6-phosphate + NAD+ <=> D-Glucono-1,5-lactone 6-phosphate + NADH + H+ (R10907, EC 1.1.1.363). Catalysed by glucose-6-phosphate 1-dehydrogenase: zwf.
2) D-Glucono-1,5-lactone 6-phosphate => 6-Phospho-D-gluconate. D-Glucono-1,5-lactone 6-phosphate + H2O <=> 6-Phospho-D-gluconate (R02035, EC 3.1.1.31). Catalysed by 6-phosphogluconolactonase: LMR479A_0570.
3) 6-Phospho-D-gluconate => D-Ribulose 5-phosphate. 6-Phospho-D-gluconate + NADP+ <=> D-Ribulose 5-phosphate + CO2 + NADPH + H+ (R01528, EC 1.1.1.44). Catalysed by 6-phosphogluconate dehydrogenase: gndA (LMR479A_1464). Alternatively: 6-Phospho-D-gluconate + NAD+ <=> D-Ribulose 5-phosphate + CO2 + NADH + H+ (R10221, EC 1.1.1.343). Catalysed by 6-phosphogluconate dehydrogenase: gndA.
4) D-Ribulose 5-phosphate <=> D-Xylulose 5-phosphate (R01529, EC 5.1.3.1). Catalysed by ribulose-phosphate 3-epimerase: LMR479A_0506, rpe (LMR479A_0512), rpe (LMR479A_0754), rpe (LMR479A_1928), rpe (LMR479A_2795), rpe (LMR479A_2797).
5) From the product of step 3: D-Ribulose 5-phosphate <=> D-Ribose 5-phosphate. D-Ribose 5-phosphate <=> D-Ribulose 5-phosphate (R01056, EC 5.3.1.6). Catalysed by ribose 5-phosphate isomerase A: rpiA (LMR479A_1001); ribose 5-phosphate isomerase B: rpiB (LMR479A_0356), rpiB (LMR479A_0505), rpiB (LMR479A_0755), ywlF (LMR479A_2798), ywlF (LMR479A_2810).
6) D-Ribose 5-phosphate + D-Xylulose 5-phosphate <=> Sedoheptulose 7-phosphate + D-Glyceraldehyde 3-phosphate. Sedoheptulose 7-phosphate + D-Glyceraldehyde 3-phosphate <=> D-Ribose 5-phosphate + D-Xylulose 5-phosphate (R01641, EC 2.2.1.1). Catalysed by transketolase: tkt (LMR479A_0353), LMR479A_1059, LMR479A_1060, tkt (LMR479A_1389), tkt (LMR479A_2796).
7) Sedoheptulose 7-phosphate + D-Glyceraldehyde 3-phosphate <=> D-Erythrose 4-phosphate + D-Fructose 6-phosphate (R08575, EC 2.2.1.2). Catalysed by transaldolase: ywjH (LMR479A_0354), ywjH (LMR479A_2880).
8) D-Erythrose 4-phosphate + D-Xylulose 5-phosphate <=> D-Fructose 6-phosphate + D-Glyceraldehyde 3-phosphate. D-Fructose 6-phosphate + D-Glyceraldehyde 3-phosphate <=> D-Erythrose 4-phosphate + D-Xylulose 5-phosphate (R01067, EC 2.2.1.1). Catalysed by transketolase: tkt, LMR479A_1059, LMR479A_1060.
9) D-Fructose 6-phosphate <=> alpha-D-Glucose 6-phosphate. alpha-D-Glucose 6-phosphate <=> D-Fructose 6-phosphate (R13199, EC 5.3.1.9). Catalysed by glucose-6-phosphate isomerase: pgi (LMR479A_2491).
10) alpha-D-Glucose 6-phosphate <=> beta-D-Glucose 6-phosphate (R02739, EC 5.3.1.9). Catalysed by glucose-6-phosphate isomerase: pgi.

## Reaction sequence 2
1) alpha-D-Glucose => alpha-D-Glucose 6-phosphate. ATP + alpha-D-Glucose <=> ADP + alpha-D-Glucose 6-phosphate (R01786, EC 2.7.1.2). Catalysed by glucokinase: glcK (LMR479A_1425).
2) alpha-D-Glucose 6-phosphate <=> D-Fructose 6-phosphate. Reaction R13199 (pgi), as in step 9 of reaction sequence 1.
3) D-Fructose 6-phosphate => D-Fructose 1,6-bisphosphate. ATP + D-Fructose 6-phosphate <=> ADP + D-Fructose 1,6-bisphosphate (R00756, EC 2.7.1.11). Catalysed by 6-phosphofructokinase 1: pfkA (LMR479A_1665).
4) D-Fructose 1,6-bisphosphate <=> Glycerone phosphate + D-Glyceraldehyde 3-phosphate (R01068, EC 4.1.2.13). Catalysed by fructose-bisphosphate aldolase, class II: LMR479A_0370, gatY (LMR479A_2245), LMR479A_2246.
5) Glycerone phosphate <=> D-Glyceraldehyde 3-phosphate. D-Glyceraldehyde 3-phosphate <=> Glycerone phosphate (R01015, EC 5.3.1.1). Catalysed by triosephosphate isomerase (TIM): tpiA (LMR479A_0357), tpiA (LMR479A_2582).
6) D-Glyceraldehyde 3-phosphate <=> 3-Phospho-D-glyceroyl phosphate. D-Glyceraldehyde 3-phosphate + Orthophosphate + NAD+ <=> 3-Phospho-D-glyceroyl phosphate + NADH + H+ (R01061, EC 1.2.1.12). Catalysed by glyceraldehyde 3-phosphate dehydrogenase (phosphorylating): gapA (LMR479A_2584).
7) 3-Phospho-D-glyceroyl phosphate <=> 3-Phospho-D-glycerate. ATP + 3-Phospho-D-glycerate <=> ADP + 3-Phospho-D-glyceroyl phosphate (R01512, EC 2.7.2.3). Catalysed by phosphoglycerate kinase: pgk (LMR479A_2583).
8) 3-Phospho-D-glycerate <=> 2-Phospho-D-glycerate. 2-Phospho-D-glycerate <=> 3-Phospho-D-glycerate (R01518, EC 5.4.2.11, 5.4.2.12). Catalysed by 2,3-bisphosphoglycerate-dependent phosphoglycerate mutase: gpmA (LMR479A_2319); 2,3-bisphosphoglycerate-independent phosphoglycerate mutase: pgm (LMR479A_2581).
9) 2-Phospho-D-glycerate <=> Phosphoenolpyruvate. 2-Phospho-D-glycerate <=> Phosphoenolpyruvate + H2O (R00658, EC 4.2.1.11). Catalysed by enolase 1/2/3: eno (LMR479A_2580).
10) Phosphoenolpyruvate => Pyruvate. ATP + Pyruvate <=> ADP + Phosphoenolpyruvate (R00200, EC 2.7.1.40). Catalysed by pyruvate kinase: pyk (LMR479A_1664).

## Reaction sequence 3
1) Glycine + Lipoylprotein <=> [Protein]-S8-aminomethyldihydrolipoyllysine + CO2 (R03425, EC 1.4.4.2). Catalysed by glycine cleavage system P protein (glycine dehydrogenase) subunit 1: gcvPA (LMR479A_1436); glycine cleavage system P protein (glycine dehydrogenase) subunit 2: gcvPB (LMR479A_1437).
2) [Protein]-S8-aminomethyldihydrolipoyllysine + Tetrahydrofolate <=> Dihydrolipoylprotein + 5,10-Methylenetetrahydrofolate + Ammonia (R04125, EC 2.1.2.10). Catalysed by glycine cleavage system T protein (aminomethyltransferase): gcvT (LMR479A_1435).
3) Dihydrolipoylprotein => Lipoylprotein. Dihydrolipoylprotein + NAD+ <=> Lipoylprotein + NADH + H+ (R03815, EC 1.8.1.4). Catalysed by dihydrolipoyl dehydrogenase: pdhD (LMR479A_1083), lpdV (LMR479A_1458).
4) From the substrate of step 2: Glycine + Tetrahydrofolate => Ammonia + 5,10-Methylenetetrahydrofolate. Glycine + Tetrahydrofolate + NAD+ <=> 5,10-Methylenetetrahydrofolate + Ammonia + CO2 + NADH + H+ (R01221, EC 1.4.1.27). Catalysed by glycine cleavage system P protein (glycine dehydrogenase) subunit 1: gcvPA; glycine cleavage system P protein (glycine dehydrogenase) subunit 2: gcvPB; dihydrolipoyl dehydrogenase: pdhD, lpdV; glycine cleavage system T protein (aminomethyltransferase): gcvT; glycine cleavage system H protein: yusH (LMR479A_2549).

## Reaction sequence 4
1) Oxaloacetate + Acetyl-CoA <=> Citrate. Citrate + CoA <=> Acetyl-CoA + H2O + Oxaloacetate (R00351, EC 2.3.3.1, 2.3.3.5). Catalysed by citrate synthase: citZ (LMR479A_1661).
2) Citrate => Isocitrate. Citrate <=> cis-Aconitate + H2O (R01325, EC 4.2.1.3). Catalysed by aconitate hydratase: citB (LMR479A_1738). Then: Isocitrate <=> cis-Aconitate + H2O (R01900, EC 4.2.1.3). Catalysed by aconitate hydratase: citB. Alternatively: Citrate <=> Isocitrate (R01324, EC 4.2.1.3). Catalysed by aconitate hydratase: citB.
3) Isocitrate => 2-Oxoglutarate. Isocitrate + NADP+ <=> Oxalosuccinate + NADPH + H+ (R01899, EC 1.1.1.42). Catalysed by isocitrate dehydrogenase: icd (LMR479A_1660). Then: Oxalosuccinate <=> 2-Oxoglutarate + CO2 (R00268, EC 1.1.1.42). Catalysed by isocitrate dehydrogenase: icd. Alternatively: Isocitrate + NADP+ <=> 2-Oxoglutarate + CO2 + NADPH + H+ (R00267, EC 1.1.1.42). Catalysed by isocitrate dehydrogenase: icd.

## Reaction sequence 5
1) Pyruvate + Thiamin diphosphate => 2-(alpha-Hydroxyethyl)thiamine diphosphate. Pyruvate + Thiamin diphosphate <=> 2-(alpha-Hydroxyethyl)thiamine diphosphate + CO2 (R00014, EC 1.2.4.1). Catalysed by pyruvate dehydrogenase E1 component subunit alpha: pdhA (LMR479A_1080); pyruvate dehydrogenase E1 component subunit beta: pdhB (LMR479A_1081).
2) 2-(alpha-Hydroxyethyl)thiamine diphosphate + Enzyme N6-(lipoyl)lysine <=> [Dihydrolipoyllysine-residue acetyltransferase] S-acetyldihydrolipoyllysine + Thiamin diphosphate (R03270, EC 1.2.4.1). Catalysed by pyruvate dehydrogenase E1 component subunit alpha: pdhA; pyruvate dehydrogenase E1 component subunit beta: pdhB.
3) [Dihydrolipoyllysine-residue acetyltransferase] S-acetyldihydrolipoyllysine => Acetyl-CoA + Enzyme N6-(dihydrolipoyl)lysine. Acetyl-CoA + Enzyme N6-(dihydrolipoyl)lysine <=> CoA + [Dihydrolipoyllysine-residue acetyltransferase] S-acetyldihydrolipoyllysine (R02569, EC 2.3.1.12). Catalysed by pyruvate dehydrogenase E2 component (dihydrolipoyllysine-residue acetyltransferase): pdhC (LMR479A_1082).
Alternative to steps 1-3: Pyruvate => Acetyl-CoA. Pyruvate + CoA + NAD+ <=> Acetyl-CoA + CO2 + NADH + H+ (R00209, EC 1.2.1.104). Catalysed by pyruvate dehydrogenase E1 component subunit alpha: pdhA; pyruvate dehydrogenase E1 component subunit beta: pdhB; dihydrolipoyl dehydrogenase: pdhD, lpdV; pyruvate dehydrogenase E2 component (dihydrolipoyllysine-residue acetyltransferase): pdhC. Alternatively: 2 Reduced ferredoxin + Acetyl-CoA + CO2 + 2 H+ <=> 2 Oxidized ferredoxin + Pyruvate + CoA (R01196, EC 1.2.7.1). Catalysed by pyruvate-ferredoxin/flavodoxin oxidoreductase: nifJ (LMR479A_0847). Alternatively: Pyruvate + CoA + Oxidized flavodoxin <=> Acetyl-CoA + CO2 + Reduced flavodoxin (R10866, EC 1.2.8.1). Catalysed by pyruvate-ferredoxin/flavodoxin oxidoreductase: nifJ.
4) Enzyme N6-(dihydrolipoyl)lysine => Enzyme N6-(lipoyl)lysine. Enzyme N6-(dihydrolipoyl)lysine + NAD+ <=> Enzyme N6-(lipoyl)lysine + NADH + H+ (R07618, EC 1.8.1.4). Catalysed by dihydrolipoyl dehydrogenase: pdhD, lpdV.

## Reaction sequence 6
1) L-Serine => O-Acetyl-L-serine. L-Serine + Acetyl-CoA <=> O-Acetyl-L-serine + CoA (R00586, EC 2.3.1.30). Catalysed by serine O-acetyltransferase: cysE (LMR479A_0251).
2) O-Acetyl-L-serine + Hydrogen sulfide => L-Cysteine. O-Acetyl-L-serine + Hydrogen sulfide <=> L-Cysteine + Acetate (R00897, EC 2.5.1.47). Catalysed by cysteine synthase: cysK (LMR479A_0232).

## Reaction sequence 7
1) Acetyl-CoA <=> Acetyl phosphate. Acetyl-CoA + Orthophosphate <=> CoA + Acetyl phosphate (R00230, EC 2.3.1.8). Catalysed by phosphate acetyltransferase: pta (LMR479A_2214).
2) Acetyl phosphate <=> Acetate. ATP + Acetate <=> ADP + Acetyl phosphate (R00315, EC 2.7.2.1). Catalysed by acetate kinase: ackA (LMR479A_1189), ackA (LMR479A_1675).

## Reaction sequence 8 (genes listed for only part of it)
1) 3-Phospho-D-glycerate => 3-Phosphonooxypyruvate. 3-Phospho-D-glycerate + NAD+ <=> 3-Phosphonooxypyruvate + NADH + H+ (R01513, EC 1.1.1.95). Catalysed by D-3-phosphoglycerate dehydrogenase / 2-oxoglutarate reductase: LMR479A_2962.
2) 3-Phosphonooxypyruvate => O-Phospho-L-serine. O-Phospho-L-serine + 2-Oxoglutarate <=> 3-Phosphonooxypyruvate + L-Glutamate (R04173, EC 2.6.1.52). Catalysed by phosphoserine aminotransferase: serC (LMR479A_2963).
3) O-Phospho-L-serine => L-Serine. Reaction R00582. No gene is listed for this step.

## Further reactions
Acetyl-CoA => Malonyl-CoA. ATP + Acetyl-CoA + HCO3- <=> ADP + Orthophosphate + Malonyl-CoA (R00742, EC 6.4.1.2). Catalysed by acetyl-CoA carboxylase, biotin carboxylase subunit: accC (LMR479A_1444); acetyl-CoA carboxylase carboxyl transferase subunit alpha: accA (LMR479A_1666); acetyl-CoA carboxylase carboxyl transferase subunit beta: accD (LMR479A_1667); acetyl-CoA carboxylase biotin carboxyl carrier protein: accB (LMR479A_1443).
Fumarate <=> (S)-Malate. (S)-Malate <=> Fumarate + H2O (R01082, EC 4.2.1.2). Catalysed by fumarate hydratase, class II: fumC (LMR479A_2339).
Acetoacetyl-CoA <=> Acetyl-CoA. 2 Acetyl-CoA <=> CoA + Acetoacetyl-CoA (R00238, EC 2.3.1.9). Catalysed by acetyl-CoA C-acetyltransferase: thlA (LMR479A_1503).
D-Erythrose 4-phosphate + Glycerone phosphate => Sedoheptulose 1,7-bisphosphate. Sedoheptulose 1,7-bisphosphate <=> Glycerone phosphate + D-Erythrose 4-phosphate (R01829, EC 4.1.2.13). Catalysed by fructose-bisphosphate aldolase, class II: LMR479A_0370, gatY, LMR479A_2246.
Pyruvate => Phosphoenolpyruvate. ATP + Pyruvate + Orthophosphate <=> AMP + Phosphoenolpyruvate + Diphosphate (R00206, EC 2.7.9.1). Catalysed by pyruvate, orthophosphate dikinase: ppdK (LMR479A_1977).
Pyruvate => Oxaloacetate. ATP + Pyruvate + HCO3- <=> ADP + Orthophosphate + Oxaloacetate (R00344, EC 6.4.1.1). Catalysed by pyruvate carboxylase: pycA (LMR479A_1100).
Hydrogen peroxide => Oxygen. 2 Hydrogen peroxide <=> Oxygen + 2 H2O (R00009, EC 1.11.1.6). Catalysed by catalase: katX (LMR479A_2922).
Glycine => L-Serine. 5,10-Methylenetetrahydrofolate + Glycine + H2O <=> Tetrahydrofolate + L-Serine (R00945, EC 2.1.2.1). Catalysed by glycine hydroxymethyltransferase: glyA (LMR479A_2667).
Acetate => Acetyl-CoA. ATP + Acetate + CoA <=> AMP + Diphosphate + Acetyl-CoA (R00235, EC 6.2.1.1). Catalysed by acetyl-CoA synthetase: ytcI (LMR479A_2857).
Formate + Tetrahydrofolate => 10-Formyltetrahydrofolate. Tetrahydrofolate + Formate + ATP <=> ADP + Orthophosphate + 10-Formyltetrahydrofolate (R00943, EC 6.3.4.3). Catalysed by formate--tetrahydrofolate ligase: fhs (LMR479A_1986).
10-Formyltetrahydrofolate => 5,10-Methenyltetrahydrofolate. 5,10-Methenyltetrahydrofolate + H2O <=> 10-Formyltetrahydrofolate + H+ (R01655, EC 3.5.4.9). Catalysed by methylenetetrahydrofolate dehydrogenase (NADP+) / methenyltetrahydrofolate cyclohydrolase: folD (LMR479A_1447).
5,10-Methenyltetrahydrofolate => 5,10-Methylenetetrahydrofolate. 5,10-Methylenetetrahydrofolate + NADP+ <=> 5,10-Methenyltetrahydrofolate + NADPH (R01220, EC 1.5.1.5). Catalysed by methylenetetrahydrofolate dehydrogenase (NADP+) / methenyltetrahydrofolate cyclohydrolase: folD.
3-Oxopropanoate => Acetyl-CoA. 3-Oxopropanoate + CoA + NAD+ <=> Acetyl-CoA + CO2 + NADH + H+ (R00705, EC 1.2.1.18, 1.2.1.27). Catalysed by malonate-semialdehyde dehydrogenase (acetylating) / methylmalonate-semialdehyde dehydrogenase: mmsA (LMR479A_0394).
3-Oxopropanoate => Acetyl-CoA. 3-Oxopropanoate + CoA + NADP+ <=> Acetyl-CoA + CO2 + NADPH + H+ (R00706, EC 1.2.1.18). Catalysed by malonate-semialdehyde dehydrogenase (acetylating) / methylmalonate-semialdehyde dehydrogenase: mmsA.
2-Dehydro-3-deoxy-6-phospho-D-gluconate <=> D-Glyceraldehyde 3-phosphate + Pyruvate (R05605, EC 4.1.2.14). Catalysed by 2-dehydro-3-deoxyphosphogluconate aldolase / (4S)-4-hydroxy-2-oxoglutarate aldolase: LMR479A_2079.
D-Ribose 5-phosphate <=> 5-Phospho-alpha-D-ribose 1-diphosphate. ATP + D-Ribose 5-phosphate <=> AMP + 5-Phospho-alpha-D-ribose 1-diphosphate (R01049, EC 2.7.6.1). Catalysed by ribose-phosphate pyrophosphokinase: prs (LMR479A_0208), prs (LMR479A_0516).
(Z)-But-2-ene-1,2,3-tricarboxylate <=> (2S,3R)-3-Hydroxybutane-1,2,3-tricarboxylate. (2S,3R)-3-Hydroxybutane-1,2,3-tricarboxylate <=> (Z)-But-2-ene-1,2,3-tricarboxylate + H2O (R04425, EC 4.2.1.99). Catalysed by aconitate hydratase A / 2-methylisocitrate dehydratase: citB.
2-Oxoglutarate => Succinyl-CoA. 2-Oxoglutarate + CoA + NAD+ <=> Succinyl-CoA + CO2 + NADH + H+ (R08549, EC 1.2.1.105). Catalysed by dihydrolipoyl dehydrogenase: pdhD, lpdV.
alpha-D-Glucose 6-phosphate <=> beta-D-Fructose 6-phosphate (R02740, EC 5.3.1.9). Catalysed by glucose-6-phosphate isomerase: pgi.
L-Serine => Ammonia + Pyruvate. L-Serine <=> Pyruvate + Ammonia (R00220, EC 4.3.1.17, 4.3.1.19). Catalysed by L-serine dehydratase: sdaAA (LMR479A_1922), sdaAB (LMR479A_1923); threonine dehydratase: ilvA (LMR479A_2101).
Ammonia => Carbamoyl phosphate. ATP + Ammonia + HCO3- <=> ADP + Carbamoyl phosphate + H2O (R00150, EC 2.7.2.2). Catalysed by carbamate kinase: arcC (LMR479A_0046).
Formate => CO2. Formate + NAD+ <=> H+ + CO2 + NADH (R00519, EC 1.17.1.9). Catalysed by formate dehydrogenase major subunit: yrhE (LMR479A_2715).
D-Gluconic acid => 6-Phospho-D-gluconate. ATP + D-Gluconic acid <=> ADP + 6-Phospho-D-gluconate (R01737, EC 2.7.1.12). Catalysed by gluconokinase: gntK (LMR479A_2849).

This pathway is Carbon metabolism - Listeria monocytogenes R479a (serotype 1/2a).
KEGG pathway lmr01200
Class: Pathway map

Carbon metabolism is the most basic aspect of life. This map presents an overall view of central carbon metabolism, where the number of carbons is shown for each compound denoted by a circle, excluding a cofactor (CoA, CoM, THF, or THMPT) that is replaced by an asterisk. The map contains carbon utilization pathways of glycolysis (map00010), pentose phosphate pathway (map00030), and citrate cycle (map00020), and six known carbon fixation pathways (map00710 and map00720) as well as some pathways of methane metabolism (map00680). The six carbon fixation pathways are: (1) reductive pentose phosphate cycle (Calvin cycle) in plants and cyanobacteria that perform oxygenic photosynthesis, (2) reductive citrate cycle in photosynthetic green sulfur bacteria and some chemolithoautotrophs, (3) 3-hydroxypropionate bi-cycle in photosynthetic green nonsulfur bacteria, two variants of 4-hydroxybutyrate pathways in Crenarchaeota called (4) hydroxypropionate-hydroxybutyrate cycle and (5) dicarboxylate-hydroxybutyrate cycle, and (6) reductive acetyl-CoA pathway in methanogenic bacteria.

## Modules complete in this genome
Cysteine biosynthesis, serine => cysteine (M00021)
Citrate cycle, first carbon oxidation, oxaloacetate => 2-oxoglutarate (M00010)
Glycolysis, core module involving three-carbon compounds (M00002)
Pentose phosphate pathway (Pentose phosphate cycle) (M00004)
PRPP biosynthesis, ribose-5P => PRPP (M00005)
Pentose phosphate pathway, oxidative phase, glucose-6P => ribulose-5P (M00006)
Glycolysis (Embden-Meyerhof pathway), glucose => pyruvate (M00001)
Pentose phosphate pathway, non-oxidative phase, fructose-6P => ribose-5P (M00007)
Glycine cleavage system (M00621)
Phosphate acetyltransferase-acetate kinase pathway, acetyl-CoA => acetate (M00579)
Pyruvate oxidation, pyruvate => acetyl-CoA (M00307)
